Inositol phosphate metabolism - Bartonella sp. Raccoon60
KEGG pathway barr00562
Organism: Bartonella sp. Raccoon60 (Prokaryotes > Bacteria > Alphaproteobacteria > Bartonella)
Projected from a reference pathway through KEGG orthologs, so not all of it need apply to this organism.
Class: Metabolism > Carbohydrate metabolism

[Reactions]
1D-myo-Inositol 3-phosphate => myo-Inositol. 1D-myo-Inositol 3-phosphate + H2O <=> myo-Inositol + Orthophosphate (R01187, EC 3.1.3.25). Catalysed by myo-inositol-1(or 4)-monophosphatase: Bra60_000770, Bra60_012040.
Inositol 1-phosphate => myo-Inositol. Inositol 1-phosphate + H2O <=> myo-Inositol + Orthophosphate (R01185, EC 3.1.3.25). Catalysed by myo-inositol-1(or 4)-monophosphatase: Bra60_000770, Bra60_012040.
Glycerone phosphate => D-Glyceraldehyde 3-phosphate. D-Glyceraldehyde 3-phosphate <=> Glycerone phosphate (R01015, EC 5.3.1.1). Catalysed by triosephosphate isomerase (TIM): Bra60_007730.
myo-Inositol 4-phosphate => myo-Inositol. myo-Inositol 4-phosphate + H2O <=> myo-Inositol + Orthophosphate (R01186, EC 3.1.3.25). Catalysed by myo-inositol-1(or 4)-monophosphatase: Bra60_000770, Bra60_012040.
